L-proline biosynthesis I in an organism or community that the file does not name
Subsystem of L_lactis_NZ9000 (DriesClose/Validation-PaRMMoSaHN), a genome-scale metabolic model of an organism or community that the file does not name. It holds 9 reactions and 3 genes.

reaction | equation | compartment | EC | gene rule | PMID
ATP:L-glutamate 5-phosphotransferase | ATP + L-Glutamate <-> ADP + L-Glutamyl 5-phosphate | cytosol | 2.7.2.11 | KDHFCO_04635 | -
L-glutamate-5-semialdehyde:NADP+ 5-oxidoreductase (phosphorylating) | H+ + NADPH + L-Glutamyl 5-phosphate -> Phosphate + NADP + L-Glutamate5-semialdehyde | cytosol | 1.2.1.41 | KDHFCO_04640 | -
L-glutamate 5-semialdehyde dehydratase (spontaneous) | L-Glutamate5-semialdehyde -> H2O + H+ + 1-Pyrroline-5-carboxylate | cytosol | - | - | -
L-Proline:NAD+ 5-oxidoreductase | 2 H+ + NADH + 1-Pyrroline-5-carboxylate -> NAD + L-Proline | cytosol | 1.5.1.2 | KDHFCO_10730 | -
proline oxidase | L-Proline + Ubiquinone-8 -> H+ + 1-Pyrroline-5-carboxylate + Ubiquinol-8 | cytosol | 1.5.1.2 | KDHFCO_10730 | -
L-Proline:NADP+ 5-oxidoreductase | 2 H+ + NADPH + 1-Pyrroline-5-carboxylate -> NADP + L-Proline | cytosol | 1.5.1.2 | KDHFCO_10730 | -
trans-4-Hydroxy-L-proline:NAD+ 5-oxidoreductase | NAD + trans-4-Hydroxy-L-proline -> 2 H+ + NADH + 3-Hydroxy-L-1-pyrroline-5-carboxylate | cytosol | 1.5.1.2 | KDHFCO_10730 | -
trans-4-Hydroxy-L-proline:NADP+ 5-oxidoreductase | NADP + trans-4-Hydroxy-L-proline -> 2 H+ + NADPH + 3-Hydroxy-L-1-pyrroline-5-carboxylate | cytosol | 1.5.1.2 | KDHFCO_10730 | -
(S)-4-Amino-5-oxopentanoate:NADP+ 5-oxidoreductase | NADPH + L-Glutamyl 1-phosphate -> Phosphate + NADP + L-Glutamate1-semialdehyde | cytosol | 1.2.1.41 | KDHFCO_04640 | -

Genes: KDHFCO_04635, KDHFCO_10730, KDHFCO_04640